One subsystem of 1574263.0 (lanl/friendlyNets), a genome-scale metabolic model of Candidatus Stoquefichus sp. KLE1796: 4 reactions and 4 genes.
The model file names no subsystems; reactions are grouped by the subsystem or pathway that their identifiers have in BiGG, VMH, KEGG or MetaCyc, so a group may be only a fragment of its pathway.

reaction | equation | compartment | EC | gene rule | PMID
(S)-malate hydro-lyase (fumarate-forming) | L-Malate ⇌ H2O + Fumarate | cytosol | 4.2.1.2 | WP_050638501.1 or WP_050638500.1 | -
isocitrate hydro-lyase (cis-aconitate-forming) | Isocitrate ⇌ cis-Aconitate + H2O | cytosol | 4.2.1.3 | WP_050638048.1 | -
citrate hydro-lyase (cis-aconitate-forming) | Citrate ⇌ H2O + cis-Aconitate | cytosol | 4.2.1.3, 4.2.1.4 | WP_050638048.1 | -
acetyl-CoA:oxaloacetate C-acetyltransferase (thioester-hydrolysing) | H2O + Acetyl-CoA + Oxaloacetate → CoA + H+ + Citrate | cytosol | 2.3.3.1, 2.3.3.16, 2.3.3.3 | WP_050635457.1 | -

Subsystem: Citrate cycle (TCA cycle)